One subsystem of L_lactis_NZ9000 (DriesClose/Validation-PaRMMoSaHN), a genome-scale metabolic model of an organism or community that the file does not name: 4 reactions and 1 gene.

1. 10-Formyltetrahydrofolate:L-glutamate ligase (ADP-forming), EC 6.3.2.12
   ATP + L-Glutamate + 10-Formyltetrahydrofolate => Phosphate + H+ + ADP + 10-Formyl-THF-L-glutamate  (cytosol)
   Genes: KDHFCO_06995
   MetaNetX MNXR107108

2. 2-amino-4-hydroxy-6-hydroxymethyl-7,8-dihydropteridine:4-aminobenzoate 2-amino-4-hydroxydihydropteridine-6-methenyltransferase, EC 2.5.1.15
   ABEE + 6-hydroxymethyl dihydropterin => H2O + Dihydropteroate  (cytosol)
   MetaNetX MNXR107926

3. 7,8-dihydropteroate:L-glutamate ligase (ADP-forming), EC 6.3.2.12
   ATP + L-Glutamate + Dihydropteroate => Phosphate + H+ + ADP + Dihydrofolate  (cytosol)
   Genes: KDHFCO_06995
   MetaNetX MNXR97403

4. 2-amino-4-hydroxy-6-hydroxymethyl-7,8-dihydropteridine-diphosphate:4-aminobenzoate 2-amino-4-hydroxydihydropteridine-6-methenyltransferase, EC 2.5.1.15
   ABEE + 2-Amino-4-hydroxy-6-hydroxymethyl-7-8-dihydropteridinediphosphate => PPi + H+ + Dihydropteroate  (cytosol)
   MetaNetX MNXR97439

Subsystem: tetrahydrofolate biosynthesis II